One subsystem of Lactobacillus delbrueckii subsp. bulgaricus 2038 (Tjmoutinho/Lactobacillus), a genome-scale metabolic model of Lactobacillus delbrueckii subsp. bulgaricus 2038: 6 reactions and 1 gene.
The model file names no subsystems; reactions are grouped by the subsystem or pathway that their identifiers have in BiGG, VMH, KEGG or MetaCyc, so a group may be only a fragment of its pathway.

1. hydroxycinnamoyl-CoA:anthocyanidin 3,5-diglucoside 5-O-glucoside-6'''-O-hydroxycinnamoyltransferase, EC 2.3.1.153
   4-Coumaroyl-CoA + Pelargonin <-> CoA + Pelargonidin 3-O-beta-D-glucoside 5-O-(6-coumaroyl-beta-D-glucoside)  (cytosol)
   Genes: 353496_._3_._peg_._314

2. hydroxycinnamoyl-CoA:anthocyanidin 3,5-diglucoside 5-O-glucoside-6'''-O-hydroxycinnamoyltransferase, EC 2.3.1.153
   Caffeoyl-CoA + Cyanin <-> CoA + Cyanidin 3-glucoside 5-caffeoylglucoside  (cytosol)
   Genes: 353496_._3_._peg_._314

3. hydroxycinnamoyl-CoA:anthocyanidin 3,5-diglucoside 5-O-glucoside-6'''-O-hydroxycinnamoyltransferase, EC 2.3.1.153
   Caffeoyl-CoA + Delphin <-> CoA + Delphinidin 3-glucoside 5-caffoyl-glucoside  (cytosol)
   Genes: 353496_._3_._peg_._314

4. hydroxycinnamoyl-CoA:anthocyanidin 3,5-diglucoside 5-O-glucoside-6'''-O-hydroxycinnamoyltransferase, EC 2.3.1.153
   4-Coumaroyl-CoA + Delphin <-> CoA + Delphinidin 3-O-beta-D-glucoside 5-O-(6-coumaroyl-beta-D-glucoside)  (cytosol)
   Genes: 353496_._3_._peg_._314

5. hydroxycinnamoyl-CoA:anthocyanidin 3,5-diglucoside 5-O-glucoside-6'''-O-hydroxycinnamoyltransferase, EC 2.3.1.153
   Caffeoyl-CoA + Pelargonin <-> CoA + Pelargonidin 3-glucoside 5-caffeoylglucoside  (cytosol)
   Genes: 353496_._3_._peg_._314

6. hydroxycinnamoyl-CoA:anthocyanidin 3,5-diglucoside 5-O-glucoside-6'''-O-hydroxycinnamoyltransferase, EC 2.3.1.153
   4-Coumaroyl-CoA + Cyanin <-> CoA + Cyanidin 3-O-beta-D-glucoside 5-O-(6-coumaroyl-beta-D-glucoside)  (cytosol)
   Genes: 353496_._3_._peg_._314

Subsystem: Anthocyanin biosynthesis